One subsystem of AGORA2 Bacteroides vulgatus ERR2221259, a genome-scale metabolic model of Bacteroides vulgatus ERR2221259, version 2.01: 5 reactions and 5 genes.

reaction | equation | compartment | EC | gene rule | PMID
Glycolaldehyde dehydrogenase | glycolaldehyde + Water + Nicotinamide adenine dinucleotide ⇌ glycolate + 2 proton + Nicotinamide adenine dinucleotide - reduced | cytosol | 1.2.1.21 | ERR2221259.contigs.RAST.CDS.3108 | -
Glycolate dehydrogenase (NAD) | glyoxylate + proton + Nicotinamide adenine dinucleotide - reduced → glycolate + Nicotinamide adenine dinucleotide | cytosol | 1.1.1.26 | (ERR2221259.contigs.RAST.CDS.33 or ERR2221259.contigs.RAST.CDS.2420) and (ERR2221259.contigs.RAST.CDS.33 or ERR2221259.contigs.RAST.CDS.2420) | -
Glycolate Dehydrogenase (NADP) | glyoxylate + proton + Nicotinamide adenine dinucleotide phosphate - reduced → glycolate + Nicotinamide adenine dinucleotide phosphate | cytosol | 1.1.1.79 | (ERR2221259.contigs.RAST.CDS.33 or ERR2221259.contigs.RAST.CDS.2420) and (ERR2221259.contigs.RAST.CDS.33 or ERR2221259.contigs.RAST.CDS.2420) | -
lacaldehyde reductase (S-propane-1,2-diol forming) | proton + (S)-lactaldehyde + Nicotinamide adenine dinucleotide - reduced ⇌ (S)-propane-1,2-diol + Nicotinamide adenine dinucleotide | cytosol | 1.1.1.77 | ERR2221259.contigs.RAST.CDS.1236 | -
Phosphoglycolate Phosphatase | 2-phosphonatoglycolate(3-) + Water → glycolate + hydrogenphosphate | cytosol | 3.1.3.18 | ERR2221259.contigs.RAST.CDS.378 | -

Genes: ERR2221259.contigs.RAST.CDS.3108, ERR2221259.contigs.RAST.CDS.33, ERR2221259.contigs.RAST.CDS.2420, ERR2221259.contigs.RAST.CDS.1236, ERR2221259.contigs.RAST.CDS.378

Subsystem: Glyoxylate and dicarboxylate metabolism